UDP-alpha-D-galactose biosynthesis in Hyphomicrobium nitrativorans
Subsystem of Hyphomicrobium-nitrativorans (paromita98/RECONSTRUCTION-OF-GENOME-SCALE-METABOLIC-MODEL), a genome-scale metabolic model of Hyphomicrobium nitrativorans. It holds 3 reactions and 1 gene.

1. UDPglucose 4-epimerase, EC 5.1.3.2
   UDP-glucose ⇌ UDP-galactose  (cytosol)
   Genes: NC_022997_1_3033087_3034052
   MetaNetX MNXR105057

2. UDP-N-acetyl-D-glucosamine 4-epimerase, EC 5.1.3.2
   UDP-N-acetylglucosamine ⇌ UDP-N-acetyl-D-galactosamine  (cytosol)
   Genes: NC_022997_1_3033087_3034052
   KEGG R00418; MetaNetX MNXR105027

3. dTDPglucose 4-epimerase, EC 5.1.3.2
   dTDPglucose ⇌ dTDP-galactose  (cytosol)
   Genes: NC_022997_1_3033087_3034052
   KEGG R02984; MetaNetX MNXR107867